One subsystem of The Consensus Genome-Scale Metabolic Model of Yeast (tkn-tub/bioelectrodynamics), a genome-scale metabolic model of Saccharomyces cerevisiae S288C: 6 reactions.

1. H2O transport, cytoplasm-Golgi membrane
   H2O [cytoplasm] <=> H2O [Golgi membrane]

2. phosphate transport, cytoplasm-Golgi membrane
   phosphate [cytoplasm] <=> phosphate [Golgi membrane]

3. H+ transport, cytoplasm-Golgi membrane
   H+ [cytoplasm] <=> H+ [Golgi membrane]

4. carbon dioxide transport, cytoplasm-Golgi membrane
   CO2 [cytoplasm] <=> CO2 [Golgi membrane]

5. ATP transport, cytoplasm-Golgi membrane
   ATP [cytoplasm] <=> ATP [Golgi membrane]

6. ADP transport, cytoplasm-Golgi membrane
   ADP [cytoplasm] <=> ADP [Golgi membrane]

Subsystem: Transport [c, gm]